sf301 (PaulineGHG/aucomana): thiamine formation from pyrithiamine and oxythiamine (yeast)
Organism: an organism or community that the file does not name
4 reactions and 5 genes.

1. ATP:4-amino-5-hydroxymethyl-2-methylpyrimidine 5-phosphotransferase (OHMETPYRKIN-RXN)
   ATP + 4-amino-2-methyl-5-pyrimidinemethanol -> H+ + ADP + 4-amino-2-methyl-5-(phosphooxymethyl)pyrimidine  (cytosol)
   Genes: (SF2473) or (SF2165)

2. phosphomethylpyrimidine kinase (PYRIMSYN3-RXN)
   4-amino-2-methyl-5-(phosphooxymethyl)pyrimidine + ATP -> 4-amino-2-methyl-5-(diphosphooxymethyl)pyrimidine + ADP  (cytosol)
   Genes: SF2165

3. 2-Methyl-4-amino-5-hydroxymethylpyrimidine-diphosphate:4-methyl-5- (THI-P-SYN-RXN)
   H+ + 4-methyl-5-(2-phosphooxyethyl)thiazole + 4-amino-2-methyl-5-(diphosphooxymethyl)pyrimidine -> thiamine phosphate + diphosphate  (cytosol)
   Genes: SF4065

4. 4-methyl-5(b-hydroxyethyl)-thiazole monophosphate biosynthesis (ThiJ) protein (THIAZOLSYN3-RXN)
   ATP + 5-(2-hydroxyethyl)-4-methylthiazole -> H+ + ADP + 4-methyl-5-(2-phosphooxyethyl)thiazole  (cytosol)
   Genes: (SF2166) or (SF0361)